Cardiolipin Biosynthesis CL(a-13:0/a-13:0/i-18:0/21:0) (SMP0350381)

Organism: Homo sapiens
Category: Metabolite Pathway / Metabolic

Reactions among these elements:
1. Dihydroxyacetone phosphate + NADH => Glycerol 3-phosphate + NAD; catalysed by Glycerol-3-phosphate dehydrogenase [NAD(+)], cytoplasmic (GPD1)
2. Anteisotridecanoyl-CoA + Glycerol 3-phosphate => Coenzyme A + LysoPA(a-13:0/0:0); catalysed by Glycerol-3-phosphate acyltransferase (GPAM)
3. LysoPA(a-13:0/0:0) + Anteisotridecanoyl-CoA => PA(a-13:0/a-13:0) + Coenzyme A; catalysed by 1-Acyl-sn-glycerol-3-phosphate acyltransferase epsilon (AGPAT5)
4. Cytidine triphosphate + PA(a-13:0/a-13:0) => Pyrophosphate + CDP-DG(a-13:0/a-13:0); catalysed by Phosphatidate cytidylyltransferase 2 (CDS2)
5. CDP-DG(a-13:0/a-13:0) + Glycerol 3-phosphate => PGP(a-13:0/a-13:0) + Cytidine monophosphate; catalysed by CDP-diacylglycerol--glycerol-3-phosphate 3-phosphatidyltransferase, mitochondrial (PGS1)

Proteins:
Glycerol-3-phosphate dehydrogenase [NAD(+)], cytoplasmic (GPD1, P21695); 1-Acyl-sn-glycerol-3-phosphate acyltransferase epsilon (AGPAT5, Q9NUQ2); Phosphatidate cytidylyltransferase 2 (CDS2, O95674); CDP-diacylglycerol--glycerol-3-phosphate 3-phosphatidyltransferase, mitochondrial (PGS1, Q32NB8); Phosphatidylglycerophosphatase and protein-tyrosine phosphatase 1 (PTPMT1, Q8WUK0); Cardiolipin synthase (CRLS1, Q9UJA2); Glycerol-3-phosphate acyltransferase

Genes in the diagram:
GPAM

Metabolites:
Anteisotridecanoyl-CoA; CDP-DG(a-13:0/a-13:0); Coenzyme A; Cytidine monophosphate; Cytidine triphosphate; Dihydroxyacetone phosphate; Glycerol 3-phosphate; Hydrogen Ion; LysoPA(a-13:0/0:0); NAD; NADH; PA(a-13:0/a-13:0); PG(16:0/16:0); PGP(a-13:0/a-13:0); Phosphate; Pyrophosphate; Water

Description:
Cardiolipin (CL) is an important component of the inner mitochondrial membrane where it constitutes about 20% of the total lipid composition. It is essential for the optimal function of numerous enzymes that are involved in mitochondrial energy metabolism (Wikipedia). Cardiolipin biosynthesis occurs mainly in the mitochondria, but there also exists an alternative synthesis route for CDP-diacylglycerol that takes place in the endoplasmic reticulum. This second route may supplement this pathway. All membrane-localized enzymes are coloured dark green in the image. First, dihydroxyacetone phosphate (or glycerone phosphate) from glycolysis is used by the cytosolic enzyme glycerol-3-phosphate dehydrogenase [NAD(+)] to synthesize sn-glycerol 3-phosphate. Second, the mitochondrial outer membrane enzyme glycerol-3-phosphate acyltransferase esterifies an acyl-group to the sn-1 position of sn-glycerol 3-phosphate to form 1-acyl-sn-glycerol 3-phosphate (lysophosphatidic acid or LPA). Third, the enzyme 1-acyl-sn-glycerol-3-phosphate acyltransferase converts LPA into phosphatidic acid (PA or 1,2-diacyl-sn-glycerol 3-phosphate) by esterifying an acyl-group to the sn-2 position of the glycerol backbone. PA is then transferred to the inner mitochondrial membrane to continue cardiolipin synthesis. Fourth, magnesium-dependent phosphatidate cytidylyltransferase catalyzes the conversion of PA into CDP-diacylglycerol. Fifth, CDP-diacylglycerol--glycerol-3-phosphate 3-phosphatidyltransferase synthesizes phosphatidylglycerophosphate (PGP). Sixth, phosphatidylglycerophosphatase and protein-tyrosine phosphatase dephosphorylates PGP to form phosphatidylglycerol (PG). Last, cardiolipin synthase catalyzes the synthesis of cardiolipin by transferring a phosphatidyl group from a second CDP-diacylglycerol to PG. It requires a divalent metal cation cofactor.

References:
PMID 16678169, PMID 21173190, PMID 22409430, PMID 16460752, PMID 24549054, PMID 7772607, PMID 14702039, PMID 17974005